Starch and sucrose metabolism in Propionibacterium acnes KPA171202
Subsystem of EMBL GEMs Propionibacterium acnes KPA171202, a genome-scale metabolic model of Propionibacterium acnes KPA171202. It holds 5 reactions and 4 genes.
The model file names no subsystems; reactions are grouped by the subsystem or pathway that their identifiers have in BiGG, VMH, KEGG or MetaCyc, so a group may be only a fragment of its pathway.

- H2O + Cellobiose -> 2 D-Glucose in the cytosol. Beta-glucosidase (EC 3.2.1.74), encoded by WP_002517864.1.
- H2O + Alpha,alpha'-Trehalose 6-phosphate -> D-Fructose + D-Glucose 6-phosphate in the cytosol. Beta-fructofuranosidase, encoded by WP_002515923.1.
- H2O + Maltose 6'-phosphate -> D-Glucose 6-phosphate + D-Glucose in the cytosol. Maltose 6  phosphate glucosidase (EC 3.2.1.122), encoded by WP_002515923.1.
- H2O + Maltose -> 2 D-Glucose in the cytosol. Alpha glucosidase (EC 3.2.1.20), encoded by WP_002523176.1.
- Maltose + Phosphate -> D-Glucose + Beta D Glucose 1 phosphate in the cytosol. Maltose phosphorylase (EC 2.4.1.8), encoded by WP_002531390.1.

Genes: WP_002517864.1, WP_002515923.1, WP_002523176.1, WP_002531390.1